Phospholipid Biosynthesis CL(20:0/24:1(11Z)/20:0/24:1(11Z)) (PW755295)

Organism: Escherichia coli
Category: Metabolic

Summary:
Phospholipids are membrane components in E. coli. The major phospholipids of E. coli are phosphatidylethanolamine, phosphatidylglycerol and cardiolipin. All phospholipids contain sn-glycerol-3-phosphate esterified with fatty acids at the sn-1 and sn-2 positions. The reaction starts from a glycerone phosphate (dihydroxyacetone phosphate) produced in glycolysis. The glycerone phosphate is transformed to a sn-glycerol 3-phosphate (glycerol 3 phosphate) by NADPH driven glycerol-3-phosphate dehydrogenase. Sn-glycerol 3-phosphate is transformed to a 1-acyl-sn-glycerol 3-phosphate(1-oleyl-2-lyso-phosphatidate , 1-palmitoylglycerol 3-phosphate , 1-stearoyl-sn-glycerol 3-phosphate). This can be achieve by a sn-glycerol-3-phosphate 1-0-acyltransferase that interacts either with a long-chain acyl-CoA or with an acyl-[acp]. The 1-acyl-sn-glycerol 3-phosphate is transformed into a 1,2-diacyl-sn-glycerol 3-phosphate through a 1-acylglycerol-3-phosphate O-acyltransferase. This compound is then converted into a CPD-diacylglycerol through a CTP (phosphatidate cytididyltransferase. CPD-diacylglycerol can be transformed either to a L-1-phosphatidylserine or a L-1-phosphatidylglycerol-phosphate through a phosphatidylserine synthase or a phosphatidylglycerophosphate synthase respectively. The L-1-phosphatidylserine transforms into L-1-phosphatidylethanolamine through a phosphatidylserine decarboxylase, o the other hand L-1-phosphatidylglycerol-phosphate gets transformed into a L-1-phosphatidyl-glycerol through a phosphatidylglycerophosphatase. These 2 products combines produce a cardiolipin and a ethanolamine. The L-1 phosphatidyl-glycerol can also interact with cardiolipin synthase resulting in a glycerol and a cardiolipin.

Proteins:
Glycerol-3-phosphate dehydrogenase [NAD(P)+] (gpsA, P0A6S7); Glycerol-3-phosphate acyltransferase (plsB, P0A7A7); 1-acyl-sn-glycerol-3-phosphate acyltransferase (plsC, P26647); Phosphatidate cytidylyltransferase (cdsA, P0ABG1); CDP-diacylglycerol--serine O-phosphatidyltransferase (pssA, P23830); Phosphatidylserine decarboxylase proenzyme (psd, P0A8K1); CDP-diacylglycerol--glycerol-3-phosphate 3-phosphatidyltransferase (pgsA, P0ABF8); Phosphatidylglycerophosphatase B (pgpB, P0A924); Phosphatidylglycerophosphatase A (pgpA, P18200); Cardiolipin synthase C (clsC, P75919)

Metabolites:
Carbon dioxide; CDP-DG(20:0/24:1(11Z)); Coenzyme A; Cytidine monophosphate; Cytidine triphosphate; DG(20:0/24:1(11Z)/0:0); Dihydroxyacetone phosphate; Ethanolamine; Glycerol 3-phosphate; Hydrogen Ion; L-Serine; LysoPA(20:0/0:0); NADP; NADPH; PG(20:0/24:1(11Z)); PGP(20:0/24:1(11Z)); Phosphate; Pyrophosphate; Water

Reactions among these elements:
1. Dihydroxyacetone phosphate + Hydrogen Ion + NADPH => NADP + Glycerol 3-phosphate; enzyme: glycerol-3-phosphate dehydrogenase (aerobic) (gpsA)

References:
PMID 26443744